One subsystem of Lactobacillus ruminis strain ATCC 27780 (Tjmoutinho/Lactobacillus), a genome-scale metabolic model of Ligilactobacillus ruminis: 8 reactions and 8 genes.
The model file names no subsystems; reactions are grouped by the subsystem or pathway that their identifiers have in BiGG, VMH, KEGG or MetaCyc, so a group may be only a fragment of its pathway.

1. D-xylose aldose-ketose-isomerase, EC 5.3.1.5
   Xylose ⇌ D-Lyxulose  (cytosol)
   Genes: 1623_._10_._peg_._1571

2. UTP:alpha-D-glucose-1-phosphate uridylyltransferase, EC 2.7.7.9
   UTP + Glucose-1-phosphate ⇌ PPi + UDP-glucose  (cytosol)
   Genes: 1623_._10_._peg_._2228

3. UDP-glucose:NAD+ 6-oxidoreductase, EC 1.1.1.22
   H2O + 2 NAD + UDP-glucose ⇌ 2 NADH + 3 H+ + UDPglucuronate  (cytosol)
   Genes: 1623_._10_._peg_._1903

4. rxn05122, EC 3.2.1.67
   H2O + Digalacturonate ⇌ 2 D-Galacturonate  (cytosol)
   Genes: 1623_._10_._peg_._2050

5. L-ribulose-5-phosphate 3-epimerase, EC 5.-.-.-, 5.1.3.1, 5.1.3.22
   L-ribulose-5-phosphate ⇌ L-Xylulose 5-phosphate  (cytosol)
   Genes: 1623_._10_._peg_._211

6. L-Arabitol:NADP+ 1-oxidoreductase, EC 1.1.1.21
   NADP + L-Lyxitol ⇌ NADPH + H+ + L-Arabinose  (cytosol)
   Genes: 1623_._10_._peg_._2079

7. L-Arabinose aldose-ketose-isomerase, EC 5.3.1.4
   L-Arabinose ⇌ L-Ribulose  (cytosol)
   Genes: 1623_._10_._peg_._969

8. L-xylulose 1-phosphate glycolaldehyde-lyase (glycerone-phosphate-forming), EC 4.1.2.19
   L-Xylulose 1-phosphate ⇌ Glycerone-phosphate + Glycolaldehyde  (cytosol)
   Genes: 1623_._10_._peg_._879

Subsystem: Pentose and glucuronate interconversions